Terpenoid backbone biosynthesis in Faecalitalea cylindroides (metagenomic species pangenome msp_0698)
Subsystem of Gut microbiome atlas model msp_0698, a genome-scale metabolic model of Faecalitalea cylindroides (metagenomic species pangenome msp_0698). It holds 15 reactions.
The model file names no subsystems; reactions are grouped by the subsystem or pathway that their identifiers have in BiGG, VMH, KEGG or MetaCyc, so a group may be only a fragment of its pathway.

- 2 NAD + CoA + Mevalonic acid ⇌ 2 NADH + 2 H+ + HMG-CoA in the cytosol. (R)-Mevalonate:NAD+ oxidoreductase (CoA-acetylating) (EC 1.1.1.88), no gene assigned.
- ATP + 5-phosphomevalonate ⇌ ADP + 5-diphosphomevalonate in the cytosol. ATP:(R)-5-phosphomevalonate phosphotransferase (EC 2.7.4.2), no gene assigned.
- ATP + 5-diphosphomevalonate → ADP + Phosphate + CO2 + Isopentenyldiphosphate in the cytosol. ATP:(R)-5-diphosphomevalonate carboxy-lyase (dehydrating) (EC 4.1.1.33), no gene assigned.
- Isopentenyldiphosphate + DMAPP → PPi + Geranyldiphosphate in the cytosol. Dimethylallyl-diphosphate:isopentenyl-diphosphate (EC 2.5.1.1, 2.5.1.10, 2.5.1.29), no gene assigned.
- Isopentenyldiphosphate + Geranyldiphosphate → PPi + Farnesyldiphosphate in the cytosol. Geranyl-diphosphate:isopentenyl-diphosphate geranyltrans-transferase (EC 2.5.1.1, 2.5.1.10, 2.5.1.29), no gene assigned.
- Isopentenyldiphosphate + Farnesyldiphosphate → PPi + Geranylgeranyl diphosphate in the cytosol. trans,trans-Farnesyl-diphosphate:isopentenyl-diphosphate (EC 2.5.1.29), no gene assigned.
- 7 Isopentenyldiphosphate + Farnesyldiphosphate → 7 PPi + all trans Decaprenyl diphosphate in the cytosol. decaprenyl synthase (EC 2.5.1.91), no gene assigned.
- 7 Isopentenyldiphosphate + trans,trans,cis-Geranylgeranyl diphosphate → 7 PPi + Bactoprenyl diphosphate in the cytosol. di-trans,poly-cis-Decaprenyl-diphosphate:isopentenyl-diphosphate (EC 2.5.1.31), no gene assigned.
- CTP + 2-C-methyl-D-erythritol4-phosphate ⇌ PPi + 4--cytidine5-diphospho-2-C-methyl-D-erythritol in the cytosol. CTP: 2-C-Methyl-D-erythritol 4-phosphate cytidylyltransferase (EC 2.7.7.60), no gene assigned.
- ATP + 4--cytidine5-diphospho-2-C-methyl-D-erythritol ⇌ ADP + 2-phospho-4--cytidine5-diphospho-2-C-methyl-D-erythritol in the cytosol. ATP: 4-(Cytidine 5'-diphospho)-2-C-methyl-D-erythritol (EC 2.7.1.148), no gene assigned.
- CMP + 2-C-methyl-D-erythritol2-4-cyclodiphosphate → 2-phospho-4--cytidine5-diphospho-2-C-methyl-D-erythritol in the cytosol. 2-Phospho-4-(cytidine 5'-diphospho)-2-C-methyl-D-erythritol (EC 4.6.1.12), no gene assigned.
- NADP + 2-C-methyl-D-erythritol4-phosphate ⇌ NADPH + H+ + 1-deoxy-D-xylulose5-phosphate in the cytosol. 1-Deoxy-D-xylulose-5-phosphate isomeroreductase (EC 1.1.1.267), no gene assigned.
- 2-C-methyl-D-erythritol2-4-cyclodiphosphate + 2 Reducedferredoxin ⇌ H2O + 1-Hydroxy-2-methyl-2-butenyl 4-diphosphate + 2 Oxidizedferredoxin in the cytosol. (E)-4-hydroxy-3-methylbut-2-en-1-yl-diphosphate:oxidized ferredoxinoxidoreductase (hydrating) (EC 1.17.7.1), no gene assigned.
- NADPH + H+ + 1-Hydroxy-2-methyl-2-butenyl 4-diphosphate → H2O + NADP + Isopentenyldiphosphate in the cytosol. isopentenyl-diphosphate:NAD(P)+ oxidoreductase (EC 1.17.1.2), no gene assigned.
- NADH + H+ + 1-Hydroxy-2-methyl-2-butenyl 4-diphosphate → H2O + NAD + DMAPP in the cytosol. 1-hydroxy-2-methyl-2-(E)-butenyl 4-diphosphate reductase (dmpp) (EC 1.17.1.2), no gene assigned.